863372.38 (emmamglass/ProbioticsAndWomensHealth): Selenocompound metabolism
Organism: Herbaspirillum huttiense
7 reactions and 24 genes.
The model file names no subsystems; reactions are grouped by the subsystem or pathway that their identifiers have in BiGG, VMH, KEGG or MetaCyc, so a group may be only a fragment of its pathway.
The model names genes by KEGG entries, such as brk:CWS35_01960. These are probably homologs, not this organism's own genes.

1. ATP:selenate adenylyltransferase (rxn23129_c), EC 2.7.7.4
   Selenate + ATP <-> PPi + Adenylylselenate  (cytosol)
   Genes: brk:CWS35_01960 or nmv:NITMOv2_0338 or hhf:E2K99_15985 or rhw:BFN03_11395 or mee:DA075_27050 or aot:AcetOri_orf00361 or sno:Snov_3279 or hhf:E2K99_15980 or rpc:RPC_4017

2. Hydrogen selenide:NADP+ oxidoreductase (rxn32752_c), EC 1.8.1.-, 1.8.1.9
   Selenite + 3 NADPH + 4 H+ <-> Selenide + 3 H2O + 3 NADP  (cytosol)
   Genes: sfu:Sfum_3874 or nso:NIASO_04505 or hhf:E2K99_08175 or ipo:Ilyop_2474 or hhf:E2K99_09685 or miu:ABE85_23390 or mhad:B586_16720

3. Selenide,Water Dikinase (rxn27531_c), EC 2.7.9.3
   H2O + ATP + Selenide <-> Selenophosphate + Phosphate + AMP + H+  (cytosol)
   Genes: hhf:E2K99_16215

4. methaneselenol:NADP+ oxidoreductase (rxn16213_c), EC 1.8.1.9
   Methylselenic acid + 2 NADPH + 3 H+ <-> Methaneselenol + 2 H2O + 2 NADP  (cytosol)
   Genes: sfu:Sfum_3874 or nso:NIASO_04505 or hhf:E2K99_08175 or ipo:Ilyop_2474 or hhf:E2K99_09685 or miu:ABE85_23390 or mhad:B586_16720

5. Selenomethionine methanethiol-lyase (deaminating) (rxn03263_c), EC 4.4.1.1, 4.4.1.11
   Selenomethionine + H2O <-> Methaneselenol + NH3 + 2-Oxobutyrate  (cytosol)
   Genes: cbi:CLJ_B0032

6. Selenocystathionine L-homocysteine-lyase (deaminating) (rxn03379_c), EC 4.4.1.8
   Selenocystathionine + H2O <-> NH3 + Pyruvate + Selenohomocysteine  (cytosol)
   Genes: hhf:E2K99_12600 or hhf:E2K99_15380 or pci:PCH70_24310

7. 5-methyltetrahydropteroyltri-L-glutamate:L-selenohomocysteine Se-methyltransferase (rxn16206_c), EC 2.1.1.13, 2.1.1.14
   Selenohomocysteine + 5-Methyltetrahydropteroyltri-L-glutamate <-> Selenomethionine + Tetrahydropteroyltri-L-glutamate  (cytosol)
   Genes: hhf:E2K99_03225 or daa:AKL17_2636 or hhf:E2K99_22445

Genes: hhf:E2K99_03225, daa:AKL17_2636, hhf:E2K99_22445, brk:CWS35_01960, nmv:NITMOv2_0338, hhf:E2K99_15985, rhw:BFN03_11395, mee:DA075_27050, aot:AcetOri_orf00361, sno:Snov_3279, hhf:E2K99_15980, rpc:RPC_4017, sfu:Sfum_3874, nso:NIASO_04505, hhf:E2K99_08175, ipo:Ilyop_2474, hhf:E2K99_09685, miu:ABE85_23390, mhad:B586_16720, cbi:CLJ_B0032, hhf:E2K99_12600, hhf:E2K99_15380, pci:PCH70_24310, hhf:E2K99_16215